Pathway: Folate biosynthesis - Sphingobacterium sp. B29
KEGG pathway sphn00790
Organism: Sphingobacterium sp. B29 (Prokaryotes > Bacteria > Bacteroidota > Sphingobacterium)
Derived from the reference map by orthology, which does not show that the pathway is active here.
Class: Metabolism > Metabolism of cofactors and vitamins

## Tetrahydrofolate biosynthesis, GTP => THF (module M00126, partly present)
1. GTP => Formamidopyrimidine nucleoside triphosphate. GTP + H2O <=> Formamidopyrimidine nucleoside triphosphate (R00428, EC 3.5.4.16). Catalysed by GTP cyclohydrolase IA: BV902_01140, BV902_21980.
2. Formamidopyrimidine nucleoside triphosphate => 2,5-Diaminopyrimidine nucleoside triphosphate. Formamidopyrimidine nucleoside triphosphate + H2O <=> 2,5-Diaminopyrimidine nucleoside triphosphate + Formate (R05046, EC 3.5.4.16). Catalysed by GTP cyclohydrolase IA: BV902_01140, BV902_21980.
3. 2,5-Diaminopyrimidine nucleoside triphosphate <=> 2,5-Diamino-6-(5'-triphosphoryl-3',4'-trihydroxy-2'-oxopentyl)-amino-4-oxopyrimidine (R05048, EC 3.5.4.16). Catalysed by GTP cyclohydrolase IA: BV902_01140, BV902_21980.
4. 2,5-Diamino-6-(5'-triphosphoryl-3',4'-trihydroxy-2'-oxopentyl)-amino-4-oxopyrimidine => 7,8-Dihydroneopterin 3'-triphosphate. 7,8-Dihydroneopterin 3'-triphosphate + H2O <=> 2,5-Diamino-6-(5'-triphosphoryl-3',4'-trihydroxy-2'-oxopentyl)-amino-4-oxopyrimidine (R04639, EC 3.5.4.16). Catalysed by GTP cyclohydrolase IA: BV902_01140, BV902_21980.
5. 7,8-Dihydroneopterin 3'-triphosphate => Dihydroneopterin phosphate. Reaction R04638. No gene is listed for this step.
6. Dihydroneopterin phosphate => 7,8-Dihydroneopterin. Reaction R04621. No gene is listed for this step.
* Alternative to steps 5-6: 7,8-Dihydroneopterin 3'-triphosphate => 7,8-Dihydroneopterin. 7,8-Dihydroneopterin 3'-triphosphate + 3 H2O <=> 7,8-Dihydroneopterin + 3 Orthophosphate (R04620, EC 3.1.3.1). Catalysed by alkaline phosphatase: BV902_04885, BV902_15700.
7. 7,8-Dihydroneopterin => 6-(Hydroxymethyl)-7,8-dihydropterin. 7,8-Dihydroneopterin <=> Glycolaldehyde + 6-(Hydroxymethyl)-7,8-dihydropterin (R03504, EC 4.1.2.25). Catalysed by 7,8-dihydroneopterin aldolase/epimerase/oxygenase: BV902_24055.
8. 6-(Hydroxymethyl)-7,8-dihydropterin => 6-Hydroxymethyl-7,8-dihydropterin diphosphate. Reaction R03503. No gene is listed for this step.
9. From the product of step 7: 6-(Hydroxymethyl)-7,8-dihydropterin => Dihydropteroate. 6-(Hydroxymethyl)-7,8-dihydropterin + 4-Aminobenzoate <=> Dihydropteroate + H2O (R03066, EC 2.5.1.15). Catalysed by dihydropteroate synthase: BV902_03310.
10. From the product of step 8: 6-Hydroxymethyl-7,8-dihydropterin diphosphate => Dihydropteroate. 6-Hydroxymethyl-7,8-dihydropterin diphosphate + 4-Aminobenzoate <=> Diphosphate + Dihydropteroate (R03067, EC 2.5.1.15). Catalysed by dihydropteroate synthase: BV902_03310.
11. Dihydropteroate => Dihydrofolate. ATP + Dihydropteroate + L-Glutamate <=> ADP + Orthophosphate + Dihydrofolate (R02237, EC 6.3.2.12, 6.3.2.17). Catalysed by dihydrofolate synthase / folylpolyglutamate synthase: BV902_24915.
12. Dihydrofolate <=> Tetrahydrofolate. Tetrahydrofolate + NAD+ <=> Dihydrofolate + NADH + H+ (R00936, EC 1.5.1.3). Catalysed by dihydrofolate reductase: BV902_06970, BV902_17690. Alternatively: Tetrahydrofolate + NADP+ <=> Dihydrofolate + NADPH + H+ (R00939, EC 1.5.1.3). Catalysed by dihydrofolate reductase: BV902_06970, BV902_17690.

## PreQ1 biosynthesis, GTP => 7-Aminomethyl-7-deazaguanine (module M00988, partly present)
1. GTP => Formamidopyrimidine nucleoside triphosphate. Reaction R00428 (BV902_01140, BV902_21980), as in step 1 of module M00126.
2. Formamidopyrimidine nucleoside triphosphate => 2,5-Diaminopyrimidine nucleoside triphosphate. Reaction R05046 (BV902_01140, BV902_21980), as in step 2 of module M00126.
3. 2,5-Diaminopyrimidine nucleoside triphosphate => 2,5-Diamino-6-(5'-triphosphoryl-3',4'-trihydroxy-2'-oxopentyl)-amino-4-oxopyrimidine. Reaction R05048 (BV902_01140, BV902_21980), as in step 3 of module M00126.
4. 2,5-Diamino-6-(5'-triphosphoryl-3',4'-trihydroxy-2'-oxopentyl)-amino-4-oxopyrimidine => 7,8-Dihydroneopterin 3'-triphosphate. Reaction R04639 (BV902_01140, BV902_21980), as in step 4 of module M00126.
5. 7,8-Dihydroneopterin 3'-triphosphate => 6-Carboxy-5,6,7,8-tetrahydropterin. 7,8-Dihydroneopterin 3'-triphosphate + H2O <=> 6-Carboxy-5,6,7,8-tetrahydropterin + Acetaldehyde + Triphosphate (R09959, EC 4.1.2.50). Catalysed by 6-pyruvoyltetrahydropterin/6-carboxytetrahydropterin synthase: BV902_01145.
6. 6-Carboxy-5,6,7,8-tetrahydropterin => 7-Carboxy-7-carbaguanine. 6-Carboxy-5,6,7,8-tetrahydropterin <=> 7-Carboxy-7-carbaguanine + Ammonia (R10002, EC 4.3.99.3). Catalysed by 7-carboxy-7-deazaguanine synthase: BV902_19305.
7. 7-Carboxy-7-carbaguanine => 7-Cyano-7-carbaguanine. Reaction R09978. No gene is listed for this step.
8. 7-Cyano-7-carbaguanine => 7-Aminomethyl-7-carbaguanine. Reaction R07605. No gene is listed for this step.

## Further reactions
* GTP => 2,5-Diamino-6-(5-phospho-D-ribosylamino)pyrimidin-4(3H)-one. GTP + 4 H2O <=> Formate + 2,5-Diamino-6-(5-phospho-D-ribosylamino)pyrimidin-4(3H)-one + 2 Orthophosphate (R00425, EC 3.5.4.25). Catalysed by 3,4-dihydroxy 2-butanone 4-phosphate synthase / GTP cyclohydrolase II: BV902_24520.
* 7,8-Dihydroneopterin 3'-triphosphate => 6-Pyruvoyltetrahydropterin. 7,8-Dihydroneopterin 3'-triphosphate <=> 6-Pyruvoyltetrahydropterin + Triphosphate (R04286, EC 4.2.3.12). Catalysed by 6-pyruvoyltetrahydropterin/6-carboxytetrahydropterin synthase: BV902_01145.
* GTP => (8S)-3',8-Cyclo-7,8-dihydroguanosine 5'-triphosphate. GTP + S-Adenosyl-L-methionine + Reduced acceptor <=> (8S)-3',8-Cyclo-7,8-dihydroguanosine 5'-triphosphate + 5'-Deoxyadenosine + L-Methionine + Acceptor (R09394, EC 4.1.99.22). Catalysed by GTP 3',8-cyclase: BV902_21520.
* Precursor Z => Molybdopterin. Precursor Z + 2 Thiocarboxy-[sulfur-carrier protein] <=> Molybdopterin + 2 Sulfur-carrier protein (R09395, EC 2.8.1.12). Catalysed by molybdopterin synthase catalytic subunit: BV902_21550.
* Adenylated molybdopterin => Molybdoenzyme molybdenum cofactor. Adenylated molybdopterin + Molybdate <=> Molybdoenzyme molybdenum cofactor + AMP + H2O (R09735, EC 2.10.1.1). Catalysed by molybdopterin molybdotransferase: BV902_21530.
* 7,8-Dihydroneopterin => 7,8-Dihydroxanthopterin. 7,8-Dihydroneopterin + Oxygen <=> 7,8-Dihydroxanthopterin + Formate + Glycolaldehyde (R11037, EC 1.13.11.81). Catalysed by 7,8-dihydroneopterin aldolase/epimerase/oxygenase: BV902_24055.
* 7,8-Dihydroneopterin <=> 7,8-Dihydromonapterin (R11073, EC 5.1.99.8). Catalysed by 7,8-dihydroneopterin aldolase/epimerase/oxygenase: BV902_24055.
* Dihydrofolate <=> Folate. Dihydrofolate + NAD+ <=> Folate + NADH + H+ (R02235, EC 1.5.1.3). Catalysed by dihydrofolate reductase: BV902_06970, BV902_17690.
* Folate => Tetrahydrofolate. Tetrahydrofolate + 2 NAD+ <=> Folate + 2 NADH + 2 H+ (R00937, EC 1.5.1.3). Catalysed by dihydrofolate reductase: BV902_06970, BV902_17690.
* Tetrahydrofolate <=> THF-L-glutamate. ATP + Tetrahydrofolate + L-Glutamate <=> ADP + Orthophosphate + THF-L-glutamate (R00942, EC 6.3.2.17). Catalysed by dihydrofolate synthase / folylpolyglutamate synthase: BV902_24915.
* Folate => Tetrahydrofolate. Tetrahydrofolate + 2 NADP+ <=> Folate + 2 NADPH + 2 H+ (R00940, EC 1.5.1.3). Catalysed by dihydrofolate reductase: BV902_06970, BV902_17690.
* Dihydrofolate <=> Folate. Dihydrofolate + NADP+ <=> Folate + NADPH + H+ (R02236, EC 1.5.1.3). Catalysed by dihydrofolate reductase: BV902_06970, BV902_17690.
* Tetrahydrobiopterin => 4a-Hydroxytetrahydrobiopterin. L-Phenylalanine + Tetrahydrobiopterin + Oxygen <=> L-Tyrosine + 4a-Hydroxytetrahydrobiopterin (R07211, EC 1.14.16.1). Catalysed by phenylalanine-4-hydroxylase: BV902_09980.
* 7,8-Dihydrobiopterin => Tetrahydrobiopterin. Tetrahydrobiopterin + NADP+ <=> 7,8-Dihydrobiopterin + NADPH + H+ (R11765, EC 1.5.1.3). Catalysed by dihydrofolate reductase: BV902_06970, BV902_17690.
* Molybdoenzyme molybdenum cofactor => Guanylyl molybdenum cofactor. Molybdoenzyme molybdenum cofactor + GTP <=> Guanylyl molybdenum cofactor + Diphosphate (R11581, EC 2.7.7.77). Catalysed by molybdenum cofactor guanylyltransferase: BV902_21485.
* THF-polyglutamate <=> THF-polyglutamate. ATP + THF-polyglutamate(n) + L-Glutamate <=> ADP + Orthophosphate + THF-polyglutamate(n+1) (R04241, EC 6.3.2.17). Catalysed by dihydrofolate synthase / folylpolyglutamate synthase: BV902_24915.

## Compounds on the reference map, across all species
GTP; Tetrahydrofolate; 5-Phospho-alpha-D-ribose 1-diphosphate; 4-Hydroxybenzoate; Chorismate; Glycolaldehyde; Dihydrobiopterin; Tetrahydrobiopterin; Dihydrofolate; Folate; 4-Aminobenzoate; Sepiapterin; Dihydropteroate; 5,6,7,8-Tetrahydromethanopterin; 6-(Hydroxymethyl)-7,8-dihydropterin; 2,5-Diamino-6-(5-phospho-D-ribosylamino)pyrimidin-4(3H)-one; Pyrimidodiazepine; 7,8-Dihydrobiopterin; THF-polyglutamate; 6-Pyruvoyltetrahydropterin; 6-Lactoyl-5,6,7,8-tetrahydropterin; 6-Hydroxymethyl-7,8-dihydropterin diphosphate; 7,8-Dihydroneopterin; 7,8-Dihydroneopterin 3'-triphosphate; Formamidopyrimidine nucleoside triphosphate; 2,5-Diaminopyrimidine nucleoside triphosphate; Molybdopterin; Dihydroneopterin phosphate; Neopterin; 7,8-Dihydromethanopterin; 2,5-Diamino-6-(5'-triphosphoryl-3',4'-trihydroxy-2'-oxopentyl)-amino-4-oxopyrimidine; Biopterin; THF-L-glutamate; 4-Amino-4-deoxychorismate; 4a-Hydroxytetrahydrobiopterin; 7-Cyano-7-carbaguanine; 7-Aminomethyl-7-carbaguanine; Molybdoenzyme molybdenum cofactor; Precursor Z; Tetrahydrosarcinapterin; Adenylated molybdopterin; Guanylyl molybdenum cofactor; 6-Carboxy-5,6,7,8-tetrahydropterin; 7-Carboxy-7-carbaguanine; L-threo-Tetrahydrobiopterin; 4-(beta-D-Ribofuranosyl)aniline 5'-phosphate; N-[(7,8-Dihydropterin-6-yl)methyl]-4-(beta-D-ribofuranosyl)aniline 5'-phosphate; 7,8-Dihydroneopterin 2'-phosphate; 7,8-Dihydroneopterin 2',3'-cyclic phosphate; 5,6,7,8-Tetrahydromonapterin; 7,8-Dihydromonapterin; 7,8-Dihydroxanthopterin; 7,8-Dihydromonapterin 3'-triphosphate; 4-(beta-D-Ribofuranosyl)phenol 5'-phosphate; (8S)-3',8-Cyclo-7,8-dihydroguanosine 5'-triphosphate; Cytidylyl molybdenum cofactor; Thio-molybdenum cofactor; 6-(1'-Hydroxy-2'-oxopropyl)-tetrahydropterin

## Related pathways
* Purine metabolism; Benzoate degradation; Phenylalanine, tyrosine and tryptophan biosynthesis; One carbon pool by folate; Methane metabolism
